Inositol phosphate metabolism in Riemerella anatipestifer (strain ATCC 11845 / DSM 15868 / JCM 9532 / NCTC 11014)
Subsystem of Path2Models BMID000000142724, a genome-scale metabolic model of Riemerella anatipestifer (strain ATCC 11845 / DSM 15868 / JCM 9532 / NCTC 11014). It holds 2 reactions and 2 genes.
The model assigns no subsystems; reactions are grouped by the KEGG pathway of their KEGG reaction, so a group may be only a fragment of its pathway. Arrows are two-way because the pipeline did not curate directions.

- glycerone phosphate <=> D-glyceraldehyde 3-phosphate in the intracellular. D-glyceraldehyde-3-phosphate aldose-ketose-isomerase (EC 5.3.1.1), encoded by RA0C_0474.
- H2O + 1D-myo-inositol hexakisphosphate <=> 1D-myo-inositol 1,2,4,5,6-pentakisphosphate(10-) + phosphate in the intracellular. myo-Inositol-hexakisphosphate 3-phosphohydrolase (EC 3.1.3.62, 3.1.3.8), encoded by RA0C_1761.

Genes: RA0C_0474, RA0C_1761